Fatty acid degradation in Lactobacillus sanfranciscensis (strain TMW 1.1304)
Subsystem of Path2Models BMID000000141729, a genome-scale metabolic model of Lactobacillus sanfranciscensis (strain TMW 1.1304). It holds 3 reactions and 5 genes.
The model assigns no subsystems; reactions are grouped by the KEGG pathway of their KEGG reaction, so a group may be only a fragment of its pathway. Arrows are two-way because the pipeline did not curate directions.

1. butanoyl-CoA:acetyl-CoA C-butanoyltransferase, EC 2.3.1.155, 2.3.1.16, 2.3.1.9
   CoA + 3-oxohexanoyl-CoA <-> acetyl-CoA(4-) + butanoyl-CoA  (intracellular)
   Genes: LSA_01210

2. Acetyl-CoA:acetyl-CoA C-acetyltransferase, EC 2.3.1.16, 2.3.1.9
   CoA + acetoacetyl-CoA(4-) <-> 2 acetyl-CoA(4-)  (intracellular)
   Genes: LSA_01210

3. primary_alcohol:NAD+ oxidoreductase, EC 1.1.1.1, 1.1.1.71
   H(+) + NADH(2-) + aldehyde <-> NAD(+) + a primary alcohol  (intracellular)
   Genes: LSA_02080 or LSA_12190 or MetaCyc_GIWZ_217_MONOMER or MetaCyc_GIWZ_1298_MONOMER